28117.0 (lanl/friendlyNets): Riboflavin metabolism
Organism: Alistipes putredinis
3 reactions and 2 genes.
The model file names no subsystems; reactions are grouped by the subsystem or pathway that their identifiers have in BiGG, VMH, KEGG or MetaCyc, so a group may be only a fragment of its pathway.

- 2 6-7-Dimethyl-8--1-D-ribityllumazine + H+ → 4--1-D-Ribitylamino-5-aminouracil + Riboflavin in the cytosol. 6,7-Dimethyl-8-(1-D-ribityl)lumazine:6,7-dimethyl-8-(1-D-ribityl)lumazine 2,3-butanediyltransferase (EC 2.5.1.9), encoded by UKI38985.1.
- Riboflavin + ATP → FMN + ADP + H+ in the cytosol. ATP:riboflavin 5'-phosphotransferase (EC 2.7.1.26), encoded by UKI39212.1.
- ATP + FMN → FAD + PPi in the cytosol. ATP:FMN adenylyltransferase (EC 2.7.7.2), encoded by UKI39212.1.